One subsystem of YL27 (AGStecher/OMM12-Resource), a genome-scale metabolic model of an organism or community that the file does not name: 4 reactions and 3 genes.

- NADP + Ethanol ⇌ H+ + NADPH + Acetaldehyde in the cytosol. Ethanol:NADP+ oxidoreductase (EC 1.1.1.2), encoded by QQR07947_1 or QQR09099_1.
- NADP + Glycerol ⇌ H+ + NADPH + D-Glyceraldehyde in the cytosol. Glycerol:NADP+ oxidoreductase (EC 1.1.1.2), encoded by QQR07947_1 or QQR09098_1 or QQR09099_1.
- NADP + Tryptophol ⇌ H+ + NADPH + Indoleacetaldehyde in the cytosol. indole-3-ethanol:NADP+ oxidoreductase (EC 1.1.1.2), encoded by QQR07947_1 or QQR09099_1.
- NADP + 6-Hydroxyhexanoate ⇌ H+ + NADPH + 6-Oxohexanoate in the cytosol. 6-Hydroxyhexanoate:NADP+ oxidoreductase (EC 1.1.1.2), encoded by QQR07947_1 or QQR09099_1.

Subsystem: erythritol biosynthesis II